akk_GCF_000020225.1 (Zhangjyfree/fast-mic-manuscript): (R)-cysteate degradation
Organism: an organism or community that the file does not name
7 reactions and 3 genes.

1. L-Aspartate:2-oxoglutarate aminotransferase (rxn00260_c0), EC 2.6.1.1, 2.6.1.57, 2.6.1.27
   2-Oxoglutarate + L-Aspartate ⇌ Oxaloacetate + L-Glutamate  (cytosol)
   Genes: NC_010655_1_1592 or NC_010655_1_1781 or NC_010655_1_2148

2. L-Phenylalanine:2-oxoglutarate aminotransferase (rxn00493_c0), EC 2.6.1.1, 2.6.1.57, 2.6.1.27
   2-Oxoglutarate + L-Phenylalanine ⇌ L-Glutamate + Phenylpyruvate  (cytosol)
   Genes: NC_010655_1_1592 or NC_010655_1_1781 or NC_010655_1_2148

3. L-Tyrosine:2-oxoglutarate aminotransferase (rxn00527_c0), EC 2.6.1.1, 2.6.1.57, 2.6.1.27
   2-Oxoglutarate + L-Tyrosine ⇌ L-Glutamate + p-hydroxyphenylpyruvate  (cytosol)
   Genes: NC_010655_1_1592 or NC_010655_1_1781 or NC_010655_1_2148

4. L-Cysteine:2-oxoglutarate aminotransferase (rxn00647_c0), EC 2.6.1.1, 2.6.1.57, 2.6.1.27
   2-Oxoglutarate + L-Cysteine ⇌ L-Glutamate + Mercaptopyruvate  (cytosol)
   Genes: NC_010655_1_1592 or NC_010655_1_1781 or NC_010655_1_2148

5. L-Cysteate:2-oxoglutarate aminotransferase (rxn01757_c0), EC 2.6.1.1, 2.6.1.57, 2.6.1.27
   2-Oxoglutarate + L-Cysteate ⇌ L-Glutamate + 3-Sulfopyruvate  (cytosol)
   Genes: NC_010655_1_1592 or NC_010655_1_1781 or NC_010655_1_2148

6. 3-Sulfino-L-alanine:2-oxoglutarate aminotransferase (rxn01906_c0), EC 2.6.1.1, 2.6.1.57, 2.6.1.27
   2-Oxoglutarate + 3-Sulfinoalanine ⇌ L-Glutamate + 3-Sulfinopyruvate  (cytosol)
   Genes: NC_010655_1_1592 or NC_010655_1_1781 or NC_010655_1_2148

7. L-erythro-4-Hydroxyglutamate:2-oxoglutarate aminotransferase (rxn15507_c0), EC 2.6.1.1, 2.6.1.57, 2.6.1.27
   2-Oxoglutarate + (2S,4R)-2-amino-4-hydroxypentanedioate ⇌ L-Glutamate + (2R)-2-hydroxy-4-oxopentanedioate  (cytosol)
   Genes: NC_010655_1_1592 or NC_010655_1_1781 or NC_010655_1_2148